Cardiolipin Biosynthesis CL(i-14:0/18:2(9Z,11Z)/a-21:0/i-24:0) (SMP0324206)

Organism: Mus musculus
Category: Metabolite Pathway / Metabolic

Summary
Cardiolipin (CL) is an important component of the inner mitochondrial membrane where it constitutes about 20% of the total lipid composition. It is essential for the optimal function of numerous enzymes that are involved in mitochondrial energy metabolism (Wikipedia). Cardiolipin biosynthesis occurs mainly in the mitochondria, but there also exists an alternative synthesis route for CDP-diacylglycerol that takes place in the endoplasmic reticulum. This second route may supplement this pathway. All membrane-localized enzymes are coloured dark green in the image. First, dihydroxyacetone phosphate (or glycerone phosphate) from glycolysis is used by the cytosolic enzyme glycerol-3-phosphate dehydrogenase [NAD(+)] to synthesize sn-glycerol 3-phosphate. Second, the mitochondrial outer membrane enzyme glycerol-3-phosphate acyltransferase esterifies an acyl-group to the sn-1 position of sn-glycerol 3-phosphate to form 1-acyl-sn-glycerol 3-phosphate (lysophosphatidic acid or LPA). Third, the enzyme 1-acyl-sn-glycerol-3-phosphate acyltransferase converts LPA into phosphatidic acid (PA or 1,2-diacyl-sn-glycerol 3-phosphate) by esterifying an acyl-group to the sn-2 position of the glycerol backbone. PA is then transferred to the inner mitochondrial membrane to continue cardiolipin synthesis. Fourth, magnesium-dependent phosphatidate cytidylyltransferase catalyzes the conversion of PA into CDP-diacylglycerol. Fifth, CDP-diacylglycerol--glycerol-3-phosphate 3-phosphatidyltransferase synthesizes phosphatidylglycerophosphate (PGP). Sixth, phosphatidylglycerophosphatase and protein-tyrosine phosphatase dephosphorylates PGP to form phosphatidylglycerol (PG). Last, cardiolipin synthase catalyzes the synthesis of cardiolipin by transferring a phosphatidyl group from a second CDP-diacylglycerol to PG. It requires a divalent metal cation cofactor.

References
PMID 3027100, PMID 3755721, PMID 3015943, PMID 1721057, PMID 16682971, PMID 16141072